Transport, Golgi in Yarrowia lipolytica CLIB122
Subsystem of blankName (JBiaggi/GECKO), a genome-scale metabolic model of Yarrowia lipolytica CLIB122. It holds 10 reactions.

1. GDP transport
   GDP [Golgi] => GDP [cytoplasm]

2. GDP transport (reversible)
   GDP [cytoplasm] => GDP [Golgi]

3. water diffusion
   H2O [cytoplasm] => H2O [Golgi]

4. water diffusion (reversible)
   H2O [Golgi] => H2O [cytoplasm]

5. complex sphingolipid transport
   complex sphingolipid [Golgi] => complex sphingolipid [cytoplasm]

6. complex sphingolipid transport (reversible)
   complex sphingolipid [cytoplasm] => complex sphingolipid [Golgi]

7. GDP-alpha-D-mannose transport
   GDP-alpha-D-mannose [cytoplasm] => GDP-alpha-D-mannose [Golgi]

8. GDP-alpha-D-mannose transport (reversible)
   GDP-alpha-D-mannose [Golgi] => GDP-alpha-D-mannose [cytoplasm]

9. H+ diffusion
   H+_p+1 [cytoplasm] => H+_p+1 [Golgi]

10. H+ diffusion (reversible)
   H+_p+1 [Golgi] => H+_p+1 [cytoplasm]